One subsystem of 1262793.0 (lanl/friendlyNets), a genome-scale metabolic model of Clostridium sp. CAG:302: 10 reactions and 2 genes.
The model file names no subsystems; reactions are grouped by the subsystem or pathway that their identifiers have in BiGG, VMH, KEGG or MetaCyc, so a group may be only a fragment of its pathway.

reaction | equation | compartment | EC | gene rule | PMID
L-Tyrosine:2-oxoglutarate aminotransferase | 2-Oxoglutarate + L-Tyrosine <-> p-hydroxyphenylpyruvate + L-Glutamate | cytosol | 2.6.1.1, 2.6.1.5, 2.6.1.57 | CDB91597.1 or CDB91952.1 | -
all-trans-octaprenyl-diphosphate:4-hydroxybenzoate 3-octaprenyltransferase | 4-Hydroxybenzoate + Farnesylfarnesylgeraniol -> 3-Octaprenyl-4-hydroxybenzoate + PPi + H+ | cytosol | 2.5.1.-, 2.5.1.39 | - | -
Chorismate hydroxymutase | Chorismate -> Isochorismate | cytosol | 5.4.4.2, 5.4.99.6 | - | -
2-succinyl-5-enolpyruvyl-6-hydroxy-3-cyclohexene-1-carboxylate synthase | Isochorismate + 2-Oxoglutarate + H+ -> CO2 + 2-Succinyl-5-enolpyruvyl-6-hydroxy-3-cyclohexene-1-carboxylate | cytosol | 2.2.1.9 | - | -
2-succinyl-6-hydroxy-2,4-cyclohexadiene-1-carboxylate synthase | 2-Succinyl-5-enolpyruvyl-6-hydroxy-3-cyclohexene-1-carboxylate -> SHCHC + Pyruvate | cytosol | 4.2.99.20 | - | -
(1R,6R)-6-hydroxy-2-succinylcyclohexa-2,4-diene-1-carboxylate hydrolyase (2-succinylbenzoate-forming) | SHCHC -> H2O + Succinylbenzoate | cytosol | 4.2.1.113 | - | -
O-Succinylbenzoate:CoA ligase (AMP-forming) | Succinylbenzoate + ATP + CoA -> PPi + AMP + H+ + Succinylbenzoyl-CoA | cytosol | 6.2.1.26 | - | -
rxn03396 | 2-Octaprenyl-6-methoxyphenol + NADPH + O2 -> H2O + NADP + H+ + 2-Octaprenyl-6-methoxy-1,4-benzoquinone | cytosol | 1.14.13.- | - | -
rxn03397_c0 | 2-Octaprenyl-6-methoxy-1,4-benzoquinone + S-Adenosyl-L-methionine -> 2-Octaprenyl-3-methyl-6-methoxy-1,4-benzoquinone + S-Adenosyl-homocysteine + H+ | cytosol | 2.1.1.201 | - | -
2-Octaprenyl-3-methyl-6-methoxy-1,4-benzoquinone ,NADPH2:oxygen oxidoreductase | O2 + NADPH + H+ + 2-Octaprenyl-3-methyl-6-methoxy-1,4-benzoquinone -> 2-Octaprenyl-3-methyl-5-hydroxy-6-methoxy-1,4-benzoquinone + H2O + NADP | cytosol | 1.14.13.- | - | -

Genes: CDB91597.1, CDB91952.1

Subsystem: Ubiquinone and other terpenoid-quinone biosynthesis